EMBL GEMs Halomonas xinjiangensis TRM 0175: Nucleotide Salvage Pathway
Organism: Halomonas xinjiangensis TRM 0175
87 reactions and 55 genes.
The model file names no subsystems; reactions are grouped by the subsystem or pathway that their identifiers have in BiGG, VMH, KEGG or MetaCyc, so a group may be only a fragment of its pathway.

- AMP + ATP <=> 2 ADP in the cytosol. Adenylate kinase (EC 2.7.4.3), encoded by WP_043528130.1.
- AMP + GTP <=> ADP + GDP in the cytosol. Adentylate kinase (GTP) (EC 2.7.4.4), encoded by WP_043528130.1.
- ATP => CAMP + Diphosphate in the cytosol. Adenylate cyclase (EC 4.6.1.1), no gene assigned.
- CAMP + H2O => AMP + H+ in the cytosol. 3',5'-cyclic-nucleotide phosphodiesterase (EC 3.1.4.53), encoded by WP_043528448.1 or WP_043529608.1 or WP_043532066.1.
- 2 ATP + H+ => P1,P4-Bis(5'-adenosyl) tetraphosphate + Diphosphate in the cytosol. Ap4A synthetase (EC 2.7.7), encoded by WP_043529233.1.
- P1,P4-Bis(5'-adenosyl) tetraphosphate + H2O => 2 ADP + 2 H+ in the cytosol. Ap4A hydrolase (EC 3.6.1.41), encoded by WP_043527942.1.
- ATP + H+ + H2O => ITP + Ammonium in the cytosol. ATP amine hydrolysis (spontaneous) (EC 3.5.4.18), spontaneous (no gene).
- AMP + ITP <=> ADP + IDP in the cytosol. Adentylate kinase (ITP), encoded by WP_043528130.1.
- H2O + ITP => H+ + IDP + Phosphate in the cytosol. Nucleoside-triphosphatase (ITP) (EC 3.6.1.5), encoded by WP_043530176.1.
- H2O + ITP => H+ + IMP + Diphosphate in the cytosol. Nucleoside triphosphate pyrophosphorylase (itp) (EC 3.6.1.8), encoded by WP_043531274.1.
- H2O + IMP => Inosine + Phosphate in the cytosol. 5'-nucleotidase (IMP) (EC 3.1.3.5), encoded by WP_043527525.1.
- H2O + Inosine => Hypoxanthine + D-Ribose in the cytosol. Inosine hydrolase (EC 3.2.2.8), encoded by WP_043525939.1.
- H2O + Hypoxanthine + NAD+ => H+ + NADH + Xanthine in the cytosol. Hypoxanthine dehydrogenase (EC 1.17.1.4), encoded by WP_043526580.1 or (WP_043525824.1 and WP_043525827.1).
- Phosphate + Xanthosine <=> Alpha-D-Ribose 1-phosphate + Xanthine in the cytosol. Purine-nucleoside phosphorylase (Xanthosine) (EC 2.4.2.1), encoded by WP_052384033.1.
- Adenosine + Phosphate <=> Adenine + Alpha-D-Ribose 1-phosphate in the cytosol. Purine-nucleoside phosphorylase (Adenosine) (EC 2.4.2.1), encoded by WP_052384033.1.
- Adenine + 5-Phospho-alpha-D-ribose 1-diphosphate => AMP + Diphosphate in the cytosol. Adenine phosphoribosyltransferase (EC 2.4.2.8), encoded by WP_043526352.1.
- Deoxyadenosine + Phosphate <=> 2-Deoxy-D-ribose 1-phosphate + Adenine in the cytosol. Purine-nucleoside phosphorylase (Deoxyadenosine) (EC 2.4.2.1), encoded by WP_052384033.1.
- Deoxyuridine + Phosphate <=> 2-Deoxy-D-ribose 1-phosphate + Uracil in the cytosol. Deoxyuridine phosphorylase (EC 2.4.2.4), encoded by WP_043530010.1 or WP_052384033.1.
- Deoxyguanosine + Phosphate <=> 2-Deoxy-D-ribose 1-phosphate + Guanine in the cytosol. Purine-nucleoside phosphorylase (Deoxyguanosine) (EC 2.4.2.4), encoded by WP_052384033.1.
- Deoxyinosine + Phosphate <=> 2-Deoxy-D-ribose 1-phosphate + Hypoxanthine in the cytosol. Purine-nucleoside phosphorylase (Deoxyinosine) (EC 2.4.2.4), encoded by WP_052384033.1.
- Phosphate + Thymidine <=> 2-Deoxy-D-ribose 1-phosphate + Thymine in the cytosol. Thymidine phosphorylase (EC 2.4.2.4), encoded by WP_043530010.1.
- Hypoxanthine + 5-Phospho-alpha-D-ribose 1-diphosphate => IMP + Diphosphate in the cytosol. Hypoxanthine phosphoribosyltransferase (Hypoxanthine) (EC 2.4.2.8), encoded by WP_043526350.1 or WP_043528605.1.
- Inosine + Phosphate <=> Hypoxanthine + Alpha-D-Ribose 1-phosphate in the cytosol. Purine-nucleoside phosphorylase (Inosine) (EC 2.4.2.15), encoded by WP_052384033.1.
- Guanosine + Phosphate <=> Guanine + Alpha-D-Ribose 1-phosphate in the cytosol. Purine-nucleoside phosphorylase (Guanosine) (EC 2.4.2.15), encoded by WP_052384033.1.
- Guanine + H+ + H2O => Ammonium + Xanthine in the cytosol. Guanine deaminase (EC 3.5.4.3), encoded by WP_043525819.1.
- H2O + NAD+ + Xanthine => H+ + NADH + Urate in the cytosol. Xanthine dehydrogenase (EC 1.17.1.4), encoded by WP_043526580.1 or (WP_043525824.1 and WP_043525827.1).
- 5-Phospho-alpha-D-ribose 1-diphosphate + Xanthine => Diphosphate + Xanthosine 5'-phosphate in the cytosol. Xanthine phosphoribosyltransferase (EC 2.4.2.8), encoded by WP_043526350.1.
- H2O + Xanthosine 5'-phosphate => Phosphate + Xanthosine in the cytosol. 5'-nucleotidase (XMP) (EC 3.1.3.5), encoded by WP_043527525.1.
- H2O + Xanthosine => D-Ribose + Xanthine in the cytosol. Xanthosine hydrolase (EC 3.2.2.1), encoded by WP_043525939.1.
- Guanine + 5-Phospho-alpha-D-ribose 1-diphosphate => GMP + Diphosphate in the cytosol. Guanine phosphoribosyltransferase (EC 2.4.2.8), encoded by WP_043526350.1 or WP_043528605.1.
- ATP + GMP <=> ADP + GDP in the cytosol. Guanylate kinase (GMP:ATP) (EC 2.7.4.8), encoded by WP_043529758.1 or WP_043531152.1.
- GMP + H2O => Guanosine + Phosphate in the cytosol. 5'-nucleotidase (GMP) (EC 3.1.3.5), encoded by WP_043527525.1.
- 5-Phospho-alpha-D-ribose 1-diphosphate + Uracil => Diphosphate + UMP in the cytosol. Uracil phosphoribosyltransferase (EC 2.4.2.9), encoded by WP_043526346.1.
- H2O + UMP => Phosphate + Uridine in the cytosol. 5'-nucleotidase (UMP) (EC 3.1.3.5), encoded by WP_043527525.1.
- ATP + UMP <=> ADP + UDP in the cytosol. UMP kinase (EC 2.7.4.4), encoded by WP_043529303.1 or WP_043532203.1.
- Cytosine + H+ + H2O => Ammonium + Uracil in the cytosol. Cytosine deaminase (EC 3.5.4.1), encoded by WP_043528164.1 or WP_043530300.1.
- ATP + CMP <=> ADP + CDP in the cytosol. Cytidylate kinase (CMP) (EC 2.7.4.25), encoded by WP_043532203.1.
- ATP + CDP <=> ADP + CTP in the cytosol. Nucleoside-diphosphate kinase (ATP:CDP) (EC 2.7.4.6), encoded by WP_043528130.1 or WP_043529567.1.
- CTP + H2O => CDP + H+ + Phosphate in the cytosol. Nucleoside-triphosphatase (CTP) (EC 3.6.1.5), encoded by WP_043530176.1.
- CDP + Reduced thioredoxin => DCDP + H2O + Oxidized thioredoxin in the cytosol. Ribonucleoside-diphosphate reductase (CDP) (EC 1.17.4.1), encoded by WP_043530508.1 or WP_043531366.1 or (WP_043529478.1 and WP_043529480.1).
- ATP + DCMP <=> ADP + DCDP in the cytosol. Cytidylate kinase (dCMP) (EC 2.7.4.25), encoded by WP_043532203.1.
- ATP + DCDP <=> ADP + DCTP in the cytosol. Nucleoside-diphosphate kinase (ATP:dCDP) (EC 2.7.4.6), encoded by WP_043528130.1 or WP_043529567.1.
- DCTP + H+ + H2O => DUTP + Ammonium in the cytosol. DCTP deaminase (EC 3.5.4.13), encoded by WP_043526381.1.
- DUTP + H2O => DUMP + H+ + Diphosphate in the cytosol. DUTP diphosphatase (EC 3.6.1.23), encoded by WP_043530539.1.
- DUMP + H2O => Deoxyuridine + Phosphate in the cytosol. 5'-nucleotidase (dUMP) (EC 3.1.3.89), encoded by WP_043527525.1.
- DUMP + 5,10-Methylenetetrahydrofolate => 7,8-Dihydrofolate + DTMP in the cytosol. Thymidylate synthase (EC 2.1.1.45), encoded by WP_081948938.1.
- ATP + DTMP <=> ADP + DTDP in the cytosol. DTMP kinase (EC 2.7.4.9), encoded by WP_043526704.1.
- ATP + DTDP <=> ADP + DTTP in the cytosol. Nucleoside-diphosphate kinase (ATP:dTDP) (EC 2.7.4.6), encoded by WP_043528130.1 or WP_043529567.1.
- DTTP + H2O => DTMP + H+ + Diphosphate in the cytosol. Nucleoside triphosphate pyrophosphorylase (dttp) (EC 3.6.1.19), encoded by WP_043526623.1.
- DTMP + H2O => Phosphate + Thymidine in the cytosol. 5'-nucleotidase (dTMP) (EC 3.1.3.89), encoded by WP_043527525.1.
- ATP + DUDP <=> ADP + DUTP in the cytosol. Nucleoside-diphosphate kinase (ATP:dUDP) (EC 2.7.4.6), encoded by WP_043528130.1 or WP_043529567.1.
- DCTP + H2O => DCMP + H+ + Diphosphate in the cytosol. Nucleoside triphosphate pyrophosphorylase (dctp) (EC 3.6.1.65), encoded by WP_043526623.1 or WP_043526758.1.
- DCMP + H2O => Deoxycytidine + Phosphate in the cytosol. 5'-nucleotidase (dCMP) (EC 3.1.3.89), encoded by WP_043527525.1.
- Deoxycytidine + H+ + H2O => Deoxyuridine + Ammonium in the cytosol. Deoxycytidine deaminase (EC 3.5.4.5), encoded by WP_043530008.1.
- CTP + H2O => CMP + H+ + Diphosphate in the cytosol. Nucleoside triphosphate pyrophosphorylase (ctp) (EC 3.6.1.8), encoded by WP_043526623.1 or WP_043526758.1.
- 2 GTP => 2 Diphosphate + Cyclic diguanosine monophosphate in the cytosol. Diguanylate cyclase, encoded by WP_043526765.1 or WP_043530078.1 or WP_043532673.1 or WP_052383991.1 or WP_052384002.1 or WP_052384019.1 or WP_052384192.1 or WP_052384195.1 or WP_081948832.1 or WP_081948967.1 or WP_081949096.1 or WP_081949106.1.
- GTP + H+ + H2O => Ammonium + XTP in the cytosol. GTP amine hydrolysis (spontaneous), spontaneous (no gene).
- H2O + XTP => H+ + Diphosphate + Xanthosine 5'-phosphate in the cytosol. Nucleoside triphosphate pyrophosphorylase (xtp) (EC 3.6.1.66), encoded by WP_043531274.1.
- H2O + 5-Phosphoguanylyl(3->5)guanosine => 2 GMP + H+ in the cytosol. Linear diguanylate phosphodiesterase, no gene assigned.
- ATP + GDP <=> ADP + GTP in the cytosol. Nucleoside-diphosphate kinase (ATP:GDP) (EC 2.7.4.6), encoded by WP_043528130.1 or WP_043529567.1.
- ATP + UDP <=> ADP + UTP in the cytosol. Nucleoside-diphosphate kinase (ATP:UDP) (EC 2.7.4.6), encoded by WP_043528130.1 or WP_043529567.1.
- H2O + UTP => H+ + Diphosphate + UMP in the cytosol. Nucleoside triphosphate pyrophosphorylase (utp) (EC 3.6.1.8), encoded by WP_043526623.1.
- ATP + H+ + Nicotinate D-ribonucleotide <=> Deamino-NAD+ + Diphosphate in the cytosol. Nicotinate-nucleotide adenylyltransferase (EC 2.7.7.18), encoded by WP_043525933.1 or WP_043532284.1.
- CMP + H2O => Cytidine + Phosphate in the cytosol. 5'-nucleotidase (CMP) (EC 3.1.3.91), encoded by WP_043527525.1.
- Cytidine + H+ + H2O => Ammonium + Uridine in the cytosol. Cytidine deaminase (EC 3.5.4.5), encoded by WP_043530008.1.
- AMP + H2O => Adenosine + Phosphate in the cytosol. 5'-nucleotidase (AMP) (EC 3.1.3.5), encoded by WP_043527525.1.
- Adenosine + H+ + H2O => Inosine + Ammonium in the cytosol. Adenosine deaminase (EC 3.5.4.4), encoded by WP_043528492.1.
- Adenosine + ATP => ADP + AMP + H+ in the cytosol. Adenosine kinase (EC 2.7.1.74), encoded by WP_043528130.1.
- GTP + H2O => GDP + H+ + Phosphate in the cytosol. Nucleoside-triphosphatase (GTP) (EC 3.6.5.6), encoded by WP_043530176.1.
- GTP + H2O => GMP + H+ + Diphosphate in the cytosol. Nucleoside triphosphate pyrophosphorylase (gtp) (EC 3.6.1.8), encoded by WP_043526623.1 or WP_043526758.1.
- ATP + H2O => AMP + H+ + Diphosphate in the cytosol. Nucleoside triphosphate pyrophosphorylase (atp) (EC 3.6.1.8), encoded by WP_043526623.1.
- ADP + Reduced thioredoxin => DADP + H2O + Oxidized thioredoxin in the cytosol. Ribonucleoside-diphosphate reductase (ADP) (EC 1.17.4.1), encoded by WP_043530508.1 or WP_043531366.1 or (WP_043529478.1 and WP_043529480.1).
- ATP + DAMP <=> ADP + DADP in the cytosol. Deoxyadenylate kinase (EC 2.7.4.3), encoded by WP_043527940.1 or WP_043528130.1.
- ATP + DADP <=> ADP + DATP in the cytosol. Nucleoside-diphosphate kinase (ATP:dADP) (EC 2.7.4.6), encoded by WP_043528130.1 or WP_043529567.1.
- DATP + H+ + H2O => DITP + Ammonium in the cytosol. DATP amine hydrolysis (spontaneous), spontaneous (no gene).
- DITP + H2O => DIMP + H+ + Diphosphate in the cytosol. Nucleoside triphosphate pyrophosphorylase (ditp) (EC 3.6.1.66), encoded by WP_043531274.1.
- DIMP + H2O => Deoxyinosine + Phosphate in the cytosol. 5'-nucleotidase (dIMP), encoded by WP_043527525.1.
- DATP + H2O => DAMP + H+ + Diphosphate in the cytosol. Nucleoside triphosphate pyrophosphorylase (datp) (EC 3.6.1.19), encoded by WP_043526623.1.
- DAMP + H2O => Deoxyadenosine + Phosphate in the cytosol. 5'-nucleotidase (dAMP) (EC 3.1.3.89), encoded by WP_043527525.1.
- Deoxyadenosine + H+ + H2O => Deoxyinosine + Ammonium in the cytosol. Deoxyadenosine deaminase (EC 3.5.4.4), encoded by WP_043528492.1.
- GDP + Reduced thioredoxin => DGDP + H2O + Oxidized thioredoxin in the cytosol. Ribonucleoside-diphosphate reductase (GDP) (EC 1.17.4.1), encoded by WP_043530508.1 or WP_043531366.1 or (WP_043529478.1 and WP_043529480.1).
- ATP + DGMP <=> ADP + DGDP in the cytosol. Deoxyguanylate kinase (dGMP:ATP) (EC 2.7.4.8), encoded by WP_043529758.1 or WP_043531152.1.
- ATP + DGDP <=> ADP + DGTP in the cytosol. Nucleoside-diphosphate kinase (ATP:dGDP) (EC 2.7.4.6), encoded by WP_043528130.1 or WP_043529567.1.
- DGTP + H2O => DGMP + H+ + Diphosphate in the cytosol. Nucleoside triphosphate pyrophosphorylase (dgtp) (EC 3.6.1.19), encoded by WP_043526623.1 or WP_043526758.1.
- DGMP + H2O => Deoxyguanosine + Phosphate in the cytosol. 5'-nucleotidase (dGMP) (EC 3.1.3.89), encoded by WP_043527525.1.
- DGTP + H2O => Deoxyguanosine + Inorganic triphosphate in the cytosol. Nucleoside triphosphate tripolyhydrolase (EC 3.1.5.1), encoded by WP_043531518.1.
- Reduced thioredoxin + UDP => DUDP + H2O + Oxidized thioredoxin in the cytosol. Ribonucleoside-diphosphate reductase (UDP) (EC 1.17.4.1), encoded by WP_043530508.1 or WP_043531366.1 or (WP_043529478.1 and WP_043529480.1).

Genes: WP_043528492.1, WP_043528130.1, WP_043526352.1, WP_043527942.1, WP_043529233.1, WP_043528164.1, WP_043530300.1, WP_043530008.1, WP_043532203.1, WP_043527940.1, WP_043526381.1, WP_043529758.1, WP_043531152.1, WP_043526765.1, WP_043530078.1, WP_043532673.1, WP_052383991.1, WP_052384002.1, WP_052384019.1, WP_052384192.1, WP_052384195.1, WP_081948832.1, WP_081948967.1, WP_081949096.1, WP_081949106.1, WP_043526704.1, WP_043530010.1, WP_052384033.1, WP_043530539.1, WP_043525819.1, WP_043526350.1, WP_043528605.1, WP_043526580.1, WP_043525824.1, WP_043525827.1, WP_043525939.1, WP_043529567.1, WP_043525933.1, WP_043532284.1, WP_043527525.1, WP_043530176.1, WP_043526623.1, WP_043526758.1, WP_043531274.1, WP_043531518.1, WP_043528448.1, WP_043529608.1, WP_043532066.1, WP_043530508.1, WP_043531366.1, WP_043529478.1, WP_043529480.1, WP_081948938.1, WP_043529303.1, WP_043526346.1